AGORA2 Streptococcus pneumoniae GA02254, a genome-scale metabolic model of Streptococcus pneumoniae GA02254: subsystems with one or two reactions

Benzoate degradation
- 2-Hydroxymuconate <=> 4-Oxalocrotonate in the cytosol. 4-oxalocrotonate tautomerase (EC 5.3.2.6), encoded by SPAR1_RS07740.

Butanoate metabolism
- (S)-2-Acetolactate + H+ => (R)-Acetoin + CO2 in the cytosol. acetolactate decarboxylase (EC 4.1.1.5), encoded by SPAR1_RS09615.
- (R)-Acetoin + CoA + NAD+ <=> Acetaldehyde + Acetyl-CoA + H+ + NADH in the cytosol. acetoin dehydrogenase complex (EC 2.3.1.190), encoded by SPAR1_RS08430 and SPAR1_RS08440 and SPAR1_RS08425 and SPAR1_RS08435.

Fatty acid oxidation
- acyl carrier protein + Acetyl-CoA <=> Acetyl-ACP + CoA in the cytosol. Acetyl Coenzyme A Acp Transacylase (EC 2.3.1.38), encoded by SPAR1_RS05780 and SPAR1_RS05805.
- acyl carrier protein + Malonyl-CoA <=> CoA + Malonyl-[acyl-carrier protein] in the cytosol. Malonyl Coenzyme A-Acp Transacylase (EC 2.3.1.85), encoded by SPAR1_RS05795.

Ascorbate and aldarate metabolism
- L-ascorbate-6-phosphate + H2O => 3-keto-L-gulonate-6-phosphate + H+ in the cytosol. L-ascorbate 6-phosphate lactonase (EC 3.1.1.-), encoded by SPAR1_RS13395.

Biotin metabolism
- Holocarboxylase (biotin covalent bound to Lys residue of apoC) + ATP + Bicarbonate => ADP + Carboxybiotin-carboxyl-carrier protein + H+ + phosphate in the cytosol. biotin-carboxyl-carrier-protein:carbon-dioxide ligase (ADP-forming), encoded by SPAR1_RS05820 and unknown gene and SPAR1_RS05810 and SPAR1_RS12755.

Citric acid cycle
- Fumarate + Menaquinol 8 => Menaquinone 8 + Succinate in the cytosol. fumarate reductase (EC 1.3.99.1), no gene assigned.
- 2-Demethylmenaquinol 8 + Fumarate => 2-Demethylmenaquinone 8 + Succinate in the cytosol. fumarate reductase (EC 1.3.99.1), no gene assigned.

Lipopolysaccharide biosynthesis
- phosphate + Sucrose <=> D-Fructose + D-Glucose 1-phosphate in the cytosol. Glucosyltransferase IV, reversible (EC 2.4.1.-), encoded by SPAR1_RS12720.

tRNA Charging
- L-Glutamyl-tRNA(Glu) + H+ + NADPH => L-Glutamate 1-semialdehyde + NADP+ + tRNA (Glu) in the cytosol. glutamyl-tRNA reductase (EC 1.2.1.70), no gene assigned.
- ATP + L-glutamate + tRNA (Glu) => AMP + L-Glutamyl-tRNA(Glu) + Diphosphate in the cytosol. Glutamyl-tRNA synthetase (EC 6.1.1.17), encoded by SPAR1_RS13565.

Miscellaneous
- CO2 + H2O <=> H+ + Bicarbonate in the cytosol. Carboxylic Acid Dissociation (EC 4.2.1.1), encoded by SPAR1_RS04035.

Biosynthesis of siderophore group nonribosomal peptides
- H2O + Isochorismate => 2,3-Dihydro-2,3-dihydroxybenzoate + Pyruvate in the cytosol. isochorismatase (EC 3.3.2.1), encoded by SPAR1_RS12125.

Glyoxylate and dicarboxylate metabolism
- 2-phosphonatoglycolate(3-) + H2O => glycolate + phosphate in the cytosol. Phosphoglycolate Phosphatase (EC 3.1.3.18), encoded by SPAR1_RS04410.

Oxidative phosphorylation
- H2O + Diphosphate => H+ + 2 phosphate in the cytosol. Inorganic Diphosphatase (EC 3.6.1.1), encoded by SPAR1_RS11120.

Lipoate metabolism
- ATP + Lipoate <=> lipoyl-AMP(1-) + Diphosphate in the cytosol. RE1944 (EC 2.3.1.65), encoded by SPAR1_RS08420.

ROS detoxification
- 2 H+ + 2 superoxide => Hydrogen peroxide + O2 in the cytosol. Superoxide Dismutase (EC 1.15.1.1), encoded by SPAR1_RS06500.
- Hydrogen peroxide + Reduced thioredoxin => 2 H2O + Oxidized thioredoxin in the cytosol. hydrogen peroxide reductase (thioredoxin) (EC 1.11.1.7), encoded by SPAR1_RS12185.

Others
- H2O + Peptide-L-methionine + Oxidized thioredoxin <=> Peptide-L-methionine (R)-S-oxide + Reduced thioredoxin in the cytosol. Peptide-methionine thioredoxin-disulfide S-oxidoreductase, encoded by SPAR1_RS09455 or SPAR1_RS09850.

Sulfur metabolism
- H+ + NADPH + Oxidized thioredoxin <=> NADP+ + Reduced thioredoxin in the cytosol. Thioredoxin reductase (EC 1.8.1.9), encoded by SPAR1_RS11280 or SPAR1_RS10745.

Methane metabolism
- formaldehyde + D-xylulose 5-phosphate(2-) <=> glycerone + Glyceraldehyde 3-phosphate in the cytosol. D-Xylulose-5-phosphate:formaldehyde glycolaldehydetransferase, no gene assigned.

Unassigned
- ATP + D-glycerate => 3-Phospho-D-glycerate + ADP + H+ in the cytosol. ATP:(R)-Glycerate 3-Phosphotransferase Ec:2.7.1.31, encoded by SPAR1_RS08305 or SPAR1_RS10270 or SPAR1_RS03875.